adenine and adenosine salvage III in an organism or community that the file does not name
Subsystem of output_orthofinder_from_HS (PaulineGHG/aucomana), a genome-scale metabolic model of an organism or community that the file does not name. It holds 4 reactions and 4 genes.

1. adenosine deaminase (ADENODEAMIN-RXN)
   adenosine + H+ + H2O → inosine + ammonium  (cytosol)
   Genes: SF1648

2. purine nucleoside phosphorylase (INOPHOSPHOR-RXN)
   inosine + phosphate ⇌ hypoxanthine + α-D-ribose-1-phosphate  (cytosol)
   Genes: SF4416

3. hypoxanthine phosphoribosyltransferase (HYPOXANPRIBOSYLTRAN-RXN)
   hypoxanthine + 5-phospho-α-D-ribose 1-diphosphate → IMP + diphosphate  (cytosol)
   Genes: (SF0122) or (SF0286)

4. purine nucleoside phosphorylase (ADENPHOSPHOR-RXN)
   adenosine + phosphate ⇌ adenine + α-D-ribose-1-phosphate  (cytosol)
   Genes: SF4416

Genes: SF1648, SF4416, SF0122, SF0286